One subsystem of AGORA2 Enterococcus faecium VAN 342, a genome-scale metabolic model of Enterococcus faecium VAN 342, version 2.01: 25 reactions and 24 genes.

- ATP + 2-deoxy-D-ribose → 2-deoxy-D-ribose 5-phosphate(2-) + ADP + proton in the cytosol. Deoxyribokinase (EC 2.7.1.15), encoded by SKY_RS05560. Rhea 30874; KEGG R02750; MetaNetX MNXR97781.
- 2-deoxy-D-ribose 5-phosphate(2-) ⇌ Acetaldehyde + Glyceraldehyde 3-phosphate in the cytosol. 2-Deoxy-D-ribose-5-phosphate acetaldehyde-lyase (EC 4.1.2.4), encoded by SKY_RS03685. MetaNetX MNXR50871.
- 2-Dehydro-3-deoxy-D-gluconate 6-phosphate ⇌ Glyceraldehyde 3-phosphate + Pyruvate in the cytosol. 2-dehydro-3-deoxy-D-gluconate-6-phosphate (EC 4.1.2.14), encoded by 1157470.3.238_1.peg. MetaNetX MNXR55318.
- Glyceraldehyde 3-phosphate + Sedoheptulose 7-phosphate ⇌ D-Erythrose 4-phosphate + D-Fructose 6-phosphate in the cytosol. Transaldolase (EC 2.2.1.2), encoded by 1157470.3.2125_41.peg. KEGG R01827; MetaNetX MNXR104715.
- Sedoheptulose 1,7-bisphosphate ⇌ Dihydroxyacetone phosphate + D-Erythrose 4-phosphate in the cytosol. Sedoheptulose 1,7-bisphosphate D-glyceraldehyde-3-phosphate-lyase (EC 4.1.2.13), encoded by SKY_RS05930 or SKY_RS05150. MetaNetX MNXR2186.
- D-Erythrose 4-phosphate + D-xylulose 5-phosphate(2-) ⇌ D-Fructose 6-phosphate + Glyceraldehyde 3-phosphate in the cytosol. Transketolase (EC 2.2.1.1), encoded by 1157470.3.2329_42.peg. KEGG R01830; MetaNetX MNXR104869.
- alpha-D-Ribose 5-phosphate + D-xylulose 5-phosphate(2-) ⇌ Glyceraldehyde 3-phosphate + Sedoheptulose 7-phosphate in the cytosol. Transketolase (EC 2.2.1.1), encoded by 1157470.3.2329_42.peg. MetaNetX MNXR104868.
- ATP + Sedoheptulose 7-phosphate → ADP + proton + Sedoheptulose 1,7-bisphosphate in the cytosol. ATPSedoheptulose 7-phosphate 1-phosphotransferase (EC 2.7.1.11), encoded by SKY_RS10635. MetaNetX MNXR4174.
- 2-Deoxy-D-ribose 1-phosphate ⇌ 2-deoxy-D-ribose 5-phosphate(2-) in the cytosol. 2-Deoxy-D-Ribose 1-Phosphate 1, 5-Phosphomutase Ec:5.4.2.7, encoded by SKY_RS03715. MetaNetX MNXR4396.
- beta-D-glucose 6-phosphate + Nicotinamide adenine dinucleotide phosphate ⇌ 6-phospho-D-glucono-1,5-lactone + proton + Nicotinamide adenine dinucleotide phosphate - reduced in the cytosol. beta-D-Glucose-6-phosphateNADP+ 1-oxoreductase (EC 1.1.1.49), encoded by 1157470.3.2028_46.peg. MetaNetX MNXR2456.
- 6-phospho-D-glucono-1,5-lactone + Water → 6-Phospho-D-gluconate + proton in the cytosol. 6-Phosphogluconolactonase (EC 3.1.1.31), encoded by 1157470.3.815_32.peg. Rhea 12559; KEGG R02035; MetaNetX MNXR102539.
- 6-Phospho-D-gluconate + Nicotinamide adenine dinucleotide phosphate → Carbon dioxide + Nicotinamide adenine dinucleotide phosphate - reduced + D-ribulose 5-phosphate(2-) in the cytosol. Phosphogluconate Dehydrogenase (EC 1.1.1.351, 1.1.1.44), encoded by 1157470.3.2138_18.peg or 1157470.3.602_18.peg. Rhea 10119; KEGG R01528; MetaNetX MNXR100389.
- D-ribulose 5-phosphate(2-) ⇌ D-xylulose 5-phosphate(2-) in the cytosol. Ribulose 5-Phosphate 3-Epimerase (EC 5.1.3.1), encoded by SKY_RS09500 or SKY_RS13455. KEGG R01529; MetaNetX MNXR104083.
- hydrogenphosphate + D-xylulose 5-phosphate(2-) → Acetyl phosphate + Glyceraldehyde 3-phosphate + Water in the cytosol. D-Xylulose 5-phosphate D-glyceraldehyde-3-phosphate-lyase (EC 4.1.2.22), encoded by SKY_RS16600. MetaNetX MNXR79509.
- alpha-D-Ribose 5-phosphate ⇌ D-ribulose 5-phosphate(2-) in the cytosol. Ribose-5-Phosphate Isomerase (EC 5.3.1.6), encoded by 1157470.3.67_39.peg. MetaNetX MNXR104084.
- D-Glucose 6-phosphate + Nicotinamide adenine dinucleotide phosphate → 6-phospho-D-glucono-1,5-lactone + proton + Nicotinamide adenine dinucleotide phosphate - reduced in the cytosol. glucose 6-phosphate dehydrogenase, encoded by 1157470.3.2028_46.peg.
- ATP + D-gluconate → 6-Phospho-D-gluconate + ADP + proton in the cytosol. gluconokinase (EC 2.7.1.12), encoded by SKY_RS13045. Rhea 19436; KEGG R01737; MetaNetX MNXR100390.
- beta D-glucose + Nicotinamide adenine dinucleotide ⇌ Gluconolactone + proton + Nicotinamide adenine dinucleotide - reduced in the cytosol. beta-D-Glucose:NAD+ 1-oxoreductase (EC 1.1.1.47), encoded by 1157470.3.1723_16.peg or 1157470.3.2165_16.peg. MetaNetX MNXR14840.
- beta D-glucose + Nicotinamide adenine dinucleotide phosphate ⇌ Gluconolactone + proton + Nicotinamide adenine dinucleotide phosphate - reduced in the cytosol. beta-D-Glucose:NADP+ 1-oxoreductase (EC 1.1.1.47), encoded by 1157470.3.1723_16.peg or 1157470.3.2165_16.peg. MetaNetX MNXR6068.
- alpha-D-Ribose 1-phosphate ⇌ alpha-D-Ribose 5-phosphate in the cytosol. Phosphopentomutase (EC 5.4.2.-, 5.4.2.2, 5.4.2.7), encoded by SKY_RS03715. MetaNetX MNXR103115.
- ATP + alpha-D-Ribose 5-phosphate ⇌ AMP + proton + 5-Phospho-alpha-D-ribose 1-diphosphate in the cytosol. Phosphoribosylpyrophosphate Synthetase (EC 2.7.6.1), encoded by SKY_RS13375 or SKY_RS14145. MetaNetX MNXR103215.
- ATP + D-ribose → ADP + proton + alpha-D-Ribose 5-phosphate in the cytosol. Ribokinase (EC 2.7.1.15), encoded by SKY_RS05560. MetaNetX MNXR103431.
- ATP + D-ribulose → ADP + proton + D-ribulose 5-phosphate(2-) in the cytosol. D-Ribulokinase (EC 2.7.1.47), encoded by SKY_RS11955.
- ATP + L-Ribulose → ADP + proton + L-Ribulose 5-phosphate in the cytosol. L-ribulokinase (L-ribulose) (EC 2.7.1.16), encoded by SKY_RS11955. MetaNetX MNXR5448.
- ATP + D-xylulose → ADP + proton + D-xylulose 5-phosphate(2-) in the cytosol. Xylulokinase (EC 2.7.1.17), encoded by SKY_RS13125. KEGG R01639; MetaNetX MNXR105255.

Genes: SKY_RS05560, SKY_RS03685, 1157470.3.238_1.peg, SKY_RS05930, SKY_RS05150, 1157470.3.2028_46.peg, 1157470.3.2138_18.peg, 1157470.3.602_18.peg, SKY_RS13045, 1157470.3.1723_16.peg, 1157470.3.2165_16.peg, SKY_RS10635, 1157470.3.815_32.peg, SKY_RS03715, SKY_RS13375, SKY_RS14145, SKY_RS11955, SKY_RS09500, SKY_RS13455, 1157470.3.67_39.peg, 1157470.3.2125_41.peg, 1157470.3.2329_42.peg, SKY_RS16600, SKY_RS13125

Subsystem: Pentose phosphate pathway